Organism: Rattus norvegicus
Category: Metabolic

Description
A triglyceride (TG, triacylglycerol, TAG, or triacylglyceride) is an ester derived from glycerol and three fatty acids. Triglycerides are the main constituents of body fat in humans and other animals, as well as vegetable fat. They are also present in the blood to enable the bidirectional transference of adipose fat and blood glucose from the liver, and are a major component of human skin oils (Wikipedia). De novo biosynthesis of triglycerides is also known as the phosphatidic acid pathway, and it is mainly associated with the liver and adipose tissue. All membrane-localized enzymes are coloured dark green in the image. First, dihydroxyacetone phosphate (or glycerone phosphate) from glycolysis is used by the cytosolic enzyme glycerol-3-phosphate dehydrogenase [NAD(+)] to synthesize sn-glycerol 3-phosphate. Second, the mitochondrial outer membrane enzyme glycerol-3-phosphate acyltransferase esterifies an acyl-group to the sn-1 position of sn-glycerol 3-phosphate to form 1-acyl-sn-glycerol 3-phosphate (lysophosphatidic acid or LPA). The next three steps are localized to the endoplasmic reticulum membrane. The enzyme 1-acyl-sn-glycerol-3-phosphate acyltransferase converts LPA into phosphatidic acid (1,2-diacyl-sn-glycerol 3-phosphate) by esterifying an acyl-group to the sn-2 position of the glycerol backbone. Next, magnesium-dependent phosphatidate phosphatase catalyzes the conversion of phosphatidic acid into diacylglycerol. Last, the enzyme diacylglycerol O-acyltransferase synthesizes triacylglycerol from diacylglycerol and a fatty acyl-CoA.

Reactions
1. NADH + Dihydroxyacetone phosphate + Hydrogen Ion => NAD + Glycerol 3-phosphate; catalysed by Glycerol-3-phosphate dehydrogenase [NAD(+)], cytoplasmic (Gpd1l)
2. Eicosapentaenoyl-CoA + Glycerol 3-phosphate => Coenzyme A + LPA(20:5(5Z,8Z,11Z,14Z,17Z)/0:0); catalysed by Glycerol-3-phosphate acyltransferase 2, mitochondrial (Gpat2)
3. Transport: LPA(20:5(5Z,8Z,11Z,14Z,17Z)/0:0) [Mitochondrial Outer Membrane] => LPA(20:5(5Z,8Z,11Z,14Z,17Z)/0:0) [Endoplasmic Reticulum Membrane]
4. Adrenoyl-CoA + LPA(20:5(5Z,8Z,11Z,14Z,17Z)/0:0) => Coenzyme A + PA(20:5(5Z,8Z,11Z,14Z,17Z)/22:4(7Z,10Z,13Z,16Z)); catalysed by 1-acylglycerol-3-phosphate O-acyltransferase 1
5. Water + PA(20:5(5Z,8Z,11Z,14Z,17Z)/22:4(7Z,10Z,13Z,16Z)) => DG(20:5(5Z,8Z,11Z,14Z,17Z)/22:4(7Z,10Z,13Z,16Z)/0:0) + Phosphate; catalysed by Lipin 2
6. Clupanodonoyl-CoA + DG(20:5(5Z,8Z,11Z,14Z,17Z)/22:4(7Z,10Z,13Z,16Z)/0:0) => Coenzyme A + TG(20:5(5Z,8Z,11Z,14Z,17Z)/22:4(7Z,10Z,13Z,16Z)/22:5(7Z,10Z,13Z,16Z,19Z)); catalysed by Diacylglycerol O-acyltransferase (Dgat1)

Linked pathways
Glycolysis via Dihydroxyacetone phosphate

Proteins
Glycerol-3-phosphate dehydrogenase [NAD(+)] (Gpd1l, D3ZAP9); Glycerol-3-phosphate acyltransferase 2, mitochondrial (Gpat2, D3ZI76); 1-acylglycerol-3-phosphate O-acyltransferase 1; Lipin 2; Diacylglycerol O-acyltransferase 1 (Dgat1, Q9ERM3)

Metabolites
Adrenoyl-CoA; Clupanodonoyl-CoA; Coenzyme A; DG(20:5(5Z,8Z,11Z,14Z,17Z)/22:4(7Z,10Z,13Z,16Z)/0:0); Dihydroxyacetone phosphate; Eicosapentaenoyl-CoA; Glycerol 3-phosphate; Hydrogen Ion; LPA(20:5(5Z,8Z,11Z,14Z,17Z)/0:0); NAD; NADH; PA(20:5(5Z,8Z,11Z,14Z,17Z)/22:4(7Z,10Z,13Z,16Z)); Phosphate; TG(20:5(5Z,8Z,11Z,14Z,17Z)/22:4(7Z,10Z,13Z,16Z)/22:5(7Z,10Z,13Z,16Z,19Z)); Water

Pathway: De Novo Triacylglycerol Biosynthesis TG(20:5(5Z,8Z,11Z,14Z,17Z)/22:4(7Z,10Z,13Z,16Z)/22:5(7Z,10Z,13Z,16Z,19Z)) (SMP0092241, PW093262)